One carbon pool by folate in Prevotella sp. 885 (metagenomic species pangenome msp_0229)
Subsystem of Gut microbiome atlas model msp_0229, a genome-scale metabolic model of Prevotella sp. 885 (metagenomic species pangenome msp_0229). It holds 17 reactions.
The model file names no subsystems; reactions are grouped by the subsystem or pathway that their identifiers have in BiGG, VMH, KEGG or MetaCyc, so a group may be only a fragment of its pathway.

1. 5,6,7,8-Tetrahydrofolate:NAD+ oxidoreductase, EC 1.5.1.3
   NADH + H+ + Dihydrofolate → NAD + Tetrahydrofolate  (cytosol)

2. Formate:tetrahydrofolate ligase (ADP-forming), EC 3.5.4.9, 6.3.4.3
   ATP + Formate + Tetrahydrofolate → ADP + Phosphate + 10-Formyltetrahydrofolate  (cytosol)

3. 5,10-Methenyltetrahydrofolate 5-hydrolase(decyclizing), EC 3.5.4.9, 6.3.4.3
   H2O + 5-10-Methenyltetrahydrofolate ⇌ H+ + 10-Formyltetrahydrofolate  (cytosol)

4. 10-Formyltetrahydrofolate:L-methionyl-tRNA N-formyltransferase, EC 2.1.2.9
   10-Formyltetrahydrofolate + L-Methionyl-tRNA → H+ + Tetrahydrofolate + N-Formylmethionyl-tRNA  (cytosol)

5. dihydrofolate reductase, EC 1.5.1.3
   2 NADP + Tetrahydrofolate → 2 NADPH + 2 H+ + Folate  (cytosol)

6. 5,6,7,8-Tetrahydrofolate:NAD+ oxidoreductase, EC 1.5.1.3
   2 NAD + Tetrahydrofolate ⇌ 2 NADH + 2 H+ + Folate  (cytosol)

7. 5,6,7,8-Tetrahydrofolate:NADP+ oxidoreductase, EC 1.5.1.3
   NADPH + H+ + Dihydrofolate → NADP + Tetrahydrofolate  (cytosol)

8. 5,10-methylenetetrahydrofolate:NADP+ oxidoreductase, EC 1.5.1.5
   NADP + 5-10-Methylenetetrahydrofolate ⇌ NADPH + 5-10-Methenyltetrahydrofolate  (cytosol)

9. S-Aminomethyldihydrolipoylprotein:(6S)-tetrahydrofolate, EC 2.1.2.10
   H2O + 5-10-Methenyltetrahydrofolate ⇌ H+ + 5-Formyltetrahydrofolate  (cytosol)

10. 5-Formyltetrahydrofolate cyclo-ligase (ADP-forming), EC 6.3.3.2
   ATP + 5-Formyltetrahydrofolate → ADP + Phosphate + 5-10-Methenyltetrahydrofolate  (cytosol)

11. rxn03005, EC 2.1.2.2
   H2O + 5-10-Methenyltetrahydrofolate + GAR → 2 H+ + Tetrahydrofolate + N-Formyl-GAR  (cytosol)

12. 5-Formyltetrahydrofolate:L-glutamate N-formiminotransferase, EC 2.1.2.5
   L-Glutamate + 5-Formyltetrahydrofolate → H+ + Tetrahydrofolate + N-Formyl-L-glutamate  (cytosol)

13. 5-methyltetrahydrofolate:NADP+ oxidoreductase, EC 1.5.1.20, 1.7.99.5
   NADPH + H+ + 5-10-Methylenetetrahydrofolate → NADP + 5-Methyltetrahydrofolate  (cytosol)

14. Dihydrofolate:NAD+ oxidoreductase, EC 1.5.1.3
   NAD + Dihydrofolate → NADH + H+ + Folate  (cytosol)

15. Dihydrofolate:NADP+ oxidoreductase, EC 1.5.1.3
   NADP + Dihydrofolate → NADPH + H+ + Folate  (cytosol)

16. 5-Formiminotetrahydrofolate ammonia-lyase (cyclizing), EC 4.3.1.4
   2 H+ + 5-Formiminotetrahydrofolate → NH3 + 5-10-Methenyltetrahydrofolate  (cytosol)

17. 5-methyltetrahydrofolate:NAD+ oxidoreductase, EC 1.5.1.20
   NADH + H+ + 5-10-Methylenetetrahydrofolate → NAD + 5-Methyltetrahydrofolate  (cytosol)